Purine metabolism in an organism or community that the file does not name
Subsystem of allComparisonData (diCenzo-GC/Tn-Core), a genome-scale metabolic model of an organism or community that the file does not name. It holds 32 reactions and 32 genes.
The model file names no subsystems; reactions are grouped by the subsystem or pathway that their identifiers have in BiGG, VMH, KEGG or MetaCyc, so a group may be only a fragment of its pathway.

- H+ + ATP + Sulfate <=> PPi + APS in the cytosol. ATP:sulfate adenylyltransferase (EC 2.7.7.4), encoded by (smc00091 or sma0855 or smb21223) or (smb21224 or smc00090 or sma0857). PROTEIN_ASSOCIATION:((cysD or nodP1 or nodP2) or (nodQ2 or cysN or nodQ1));KEGG_RID:R00529;PROTEIN_CLASS:2.7.7.4
- ATP + APS <=> ADP + 3-phosphoadenylylsulfate in the cytosol. ATP:adenylylsulfate 3'-phosphotransferase (EC 2.7.1.25), encoded by smb21224 or sma0857. PROTEIN_ASSOCIATION:(nodQ2 or nodQ1);KEGG_RID:R00509;PROTEIN_CLASS:2.7.1.25
- H2O + IMP <=> FAICAR in the cytosol. IMP 1,2-hydrolase (decyclizing) (EC 2.1.2.3, 3.5.4.10), encoded by smc04088 and smc04088. PROTEIN_ASSOCIATION:(purH and purH);KEGG_RID:R01127;PROTEIN_CLASS:3.5.4.10
- 10-Formyltetrahydrofolate + AICAR <=> Tetrahydrofolate + FAICAR in the cytosol. 10-Formyltetrahydrofolate:5'-phosphoribosyl-5-amino-4- (EC 2.1.2.3), encoded by smc04088 and smc04088. PROTEIN_ASSOCIATION:(purH and purH);KEGG_RID:R04560;PROTEIN_CLASS:2.1.2.3
- 10-Formyltetrahydrofolate + GAR <=> H+ + Tetrahydrofolate + N-Formyl-GAR in the cytosol. 10-Formyltetrahydrofolate:5'-phosphoribosylglycinamide (EC 2.1.2.2), encoded by smc00614. PROTEIN_ASSOCIATION:purN;KEGG_RID:R04325;PROTEIN_CLASS:2.1.2.2
- ATP + H2O + L-Glutamine + N-Formyl-GAR => H+ + ADP + Phosphate + L-Glutamate + 5'-Phosphoribosylformylglycinamidine in the cytosol. 5'-Phosphoribosylformylglycinamide:L-glutamine amido-ligase (EC 6.3.5.3), encoded by smc00494 and smc00488 and smc00493. PROTEIN_ASSOCIATION:(smc00494 and purL and purQ);KEGG_RID:R04463;PROTEIN_CLASS:6.3.5.3
- ATP + 5'-Phosphoribosylformylglycinamidine <=> H+ + ADP + Phosphate + AIR in the cytosol. 2-(Formamido)-N1-(5-phosphoribosyl)acetamidine cyclo-ligase (EC 6.3.3.1), encoded by smc00615. PROTEIN_ASSOCIATION:purM;KEGG_RID:R04208;PROTEIN_CLASS:6.3.3.1
- ATP + dAMP <=> ADP + dADP in the cytosol. ATP:AMP phosphotransferase (EC 2.7.4.11, 2.7.4.3), encoded by smc01288. PROTEIN_ASSOCIATION:adk;KEGG_RID:R01547;PROTEIN_CLASS:2.7.4.3
- ATP + dADP <=> ADP + dATP in the cytosol. ATP:nucleoside-diphosphate phosphatransferase (EC 2.7.4.6), encoded by smc00595. PROTEIN_ASSOCIATION:ndk;KEGG_RID:R01137;PROTEIN_CLASS:2.7.4.6
- H+ + Phosphate + Adenosine <=> Adenine + Ribose 1-phosphate in the cytosol. Adenosine:orthophosphate ribosyltransferase (EC 2.4.2.1), encoded by smc00850 or smc04123. PROTEIN_ASSOCIATION:(smc00850 or deoD);KEGG_RID:R01561;PROTEIN_CLASS:2.4.2.1
- H2O + AMP <=> Adenine + ribose-5-phosphate in the cytosol. AMP phosphoribohydrolase (EC 3.2.2.4), encoded by smc02386. PROTEIN_ASSOCIATION:amn;KEGG_RID:R00182;PROTEIN_CLASS:3.2.2.4
- H+ + Phosphate + Deoxyadenosine <=> deoxyribose-1-phosphate + Adenine in the cytosol. Deoxyadenosine:orthophosphate ribosyltransferase (EC 2.4.2.1), encoded by smc00850 or smc04123. PROTEIN_ASSOCIATION:(smc00850 or deoD);KEGG_RID:R02557;PROTEIN_CLASS:2.4.2.4
- H+ + Phosphate + Deoxyguanosine <=> Guanine + deoxyribose-1-phosphate in the cytosol. Deoxyguanosine:orthophosphate ribosyltransferase (EC 2.4.2.1, 2.4.2.4), encoded by smc00850 or smc04123. PROTEIN_ASSOCIATION:(smc00850 or deoD);KEGG_RID:R01969;PROTEIN_CLASS:2.4.2.4
- Guanine + PRPP => PPi + GMP in the cytosol. GMP:pyrophosphate phosphoribosyltransferase (EC 2.4.2.22, 2.4.2.7, 2.4.2.8), encoded by smc00719 or smc00945. PROTEIN_ASSOCIATION:(hpt or gpt);KEGG_RID:R01229;PROTEIN_CLASS:2.4.2.7
- H2O + dAMP <=> H+ + Phosphate + Deoxyadenosine in the cytosol. 2'-Deoxyadenosine 5'-monophosphate phosphohydrolase (EC 3.1.3.5), encoded by smc04018. PROTEIN_ASSOCIATION:smc04018;KEGG_RID:R02088;PROTEIN_CLASS:3.1.3.5
- ATP + 5'-Phosphoribosyl-4-carboxy-5-aminoimidazole + L-Aspartate => 2 H+ + ADP + Phosphate + SAICAR in the cytosol. 1-(5-Phosphoribosyl)-5-amino-4-carboxyimidazole:L-aspartate ligase (EC 6.3.2.6), encoded by smc00495. PROTEIN_ASSOCIATION:purC;KEGG_RID:R04591;PROTEIN_CLASS:6.3.2.6
- SAICAR <=> Fumarate + AICAR in the cytosol. 1-(5'-Phosphoribosyl)-5-amino-4-(N-succinocarboxamide)-imidazole (EC 4.3.2.2), encoded by smc00508. PROTEIN_ASSOCIATION:purB;KEGG_RID:R04559;PROTEIN_CLASS:4.3.2.2
- Adenylosuccinate <=> Fumarate + AMP in the cytosol. N6-(1,2-Dicarboxyethyl)AMP AMP-lyase (EC 4.3.2.2), encoded by smc00508. PROTEIN_ASSOCIATION:purB;KEGG_RID:R01083;PROTEIN_CLASS:4.3.2.2
- ATP + IDP <=> ADP + ITP in the cytosol. ATP:nucleoside-diphosphate phosphatransferase (EC 2.7.4.6), encoded by smc00595. PROTEIN_ASSOCIATION:ndk;KEGG_RID:R00722;PROTEIN_CLASS:2.7.4.6
- H2O + L-Glutamine + PRPP => PPi + L-Glutamate + 5-Phosphoribosylamine in the cytosol. 5-Phosphoribosylamine:pyrophosphate phosphoribosyltransferase (EC 2.4.2.14), encoded by smc00554. PROTEIN_ASSOCIATION:purF;KEGG_RID:R01072;PROTEIN_CLASS:2.4.2.14
- Glycine + ATP + 5-Phosphoribosylamine => H+ + ADP + Phosphate + GAR in the cytosol. 5-Phospho-D-ribosylamine:glycine ligase (ADP-forming) (EC 6.3.4.13), encoded by smc00993. PROTEIN_ASSOCIATION:purD;KEGG_RID:R04144;PROTEIN_CLASS:6.3.4.13
- H2O + NAD + IMP <=> H+ + NADH + XMP in the cytosol. IMP:NAD+ oxidoreductase (EC 1.1.1.205), encoded by smc00815. PROTEIN_ASSOCIATION:guaB;KEGG_RID:R01130;PROTEIN_CLASS:1.1.1.205
- ATP + H2O + L-Glutamine + XMP => H+ + PPi + L-Glutamate + AMP + GMP in the cytosol. Xanthosine-5'-phosphate:L-glutamine amido-ligase (AMP-forming) (EC 6.3.5.2), encoded by smc00394. PROTEIN_ASSOCIATION:guaA;KEGG_RID:R01231;PROTEIN_CLASS:6.3.5.2
- ATP + AMP <=> 2 ADP in the cytosol. ATP:AMP phosphotransferase (EC 2.7.4.3), encoded by smc01288. PROTEIN_ASSOCIATION:adk;KEGG_RID:R00127;PROTEIN_CLASS:2.7.4.3
- H+ + 5'-Phosphoribosyl-4-carboxy-5-aminoimidazole => CO2 + AIR in the cytosol. 1-(5-Phospho-D-ribosyl)-5-amino-4-imidazolecarboxylate carboxy-lyase (EC 4.1.1.21), encoded by smc04002 or smc04001. PROTEIN_ASSOCIATION:(purK or purE);KEGG_RID:R04209;PROTEIN_CLASS:4.1.1.21
- L-Aspartate + GTP + IMP => 2 H+ + Phosphate + GDP + Adenylosuccinate in the cytosol. IMP:L-aspartate ligase (GDP-forming) (EC 6.3.4.4), encoded by smc00643. PROTEIN_ASSOCIATION:purA;KEGG_RID:R01135;PROTEIN_CLASS:6.3.4.4
- ATP + GDP <=> ADP + GTP in the cytosol. ATP:nucleoside-diphosphate phosphatransferase (EC 2.7.4.6), encoded by smc00595. PROTEIN_ASSOCIATION:ndk;KEGG_RID:R00330;PROTEIN_CLASS:2.7.4.6
- ATP + CO2 + NH3 <=> H+ + ADP + Carbamoylphosphate in the cytosol. ATP:carbamate phosphotransferase (EC 2.7.2.2), encoded by sma0697. PROTEIN_ASSOCIATION:arcC;PROTEIN_CLASS:2.7.2.2
- ADP + trdrd => H2O + trdox + dADP in the cytosol. Ribonucleotide reductase: ADP (EC 1.17.4.1), encoded by smc01237. PROTEIN_ASSOCIATION:nrdJ;PROTEIN_CLASS:1.17.4.1
- trdrd + GDP => H2O + trdox + dGDP in the cytosol. Ribonucleotide reductase: GDP (EC 1.17.4.1), encoded by smc01237. PROTEIN_ASSOCIATION:nrdJ;PROTEIN_CLASS:1.17.4.1
- ATP + dGDP <=> ADP + dGTP in the cytosol. ATP:nucleoside-diphosphate phosphatransferase (EC 2.7.4.6), encoded by smc00595. PROTEIN_ASSOCIATION:ndk;KEGG_RID:R01857;PROTEIN_CLASS:2.7.4.6
- H2O + dGTP <=> H+ + Deoxyguanosine + Triphosphate in the cytosol. dGTP triphosphohydrolase (EC 3.1.5.1), encoded by smc02074. PROTEIN_ASSOCIATION:smc02074;KEGG_RID:R01856;PROTEIN_CLASS:3.1.5.1

Genes: smc00615, smc00850, smc04123, smc00091, sma0855, smb21223, smb21224, smc00090, sma0857, smc04088, smc00719, smc00945, smc00595, smc01288, smc04018, smc00508, smc00495, smc00494, smc00488, smc00493, smc00394, smc00554, smc00815, smc02386, smc04002, smc04001, smc00643, smc00614, smc02074, smc00993, sma0697, smc01237